C_beijerinckii_13821 (DriesClose/Validation-PaRMMoSaHN): L-arginine degradation VIII (arginine oxidase pathway)
Organism: an organism or community that the file does not name
3 reactions and 7 genes.

1. 2-oxo-5-Guanidinopentanoate carboxy-lyase, EC 4.1.1.75
   H+ + 2-Oxo-5-guanidinopentanoate => CO2 + 4-Guanidinobutanal  (cytosol)
   Genes: EGBHEG_04425 or EGBHEG_04925 or EGBHEG_05630 or EGBHEG_23935
   KEGG R03178; MetaNetX MNXR102132

2. 4-Guanidinobutanal:NAD+ 1-oxidoreductase, EC 1.2.1.54
   H2O + NAD + 4-Guanidinobutanal <=> 2 H+ + NADH + 4-Guanidinobutanoate  (cytosol)
   Genes: EGBHEG_04120 or EGBHEG_26430 or EGBHEG_26450
   KEGG R03177; MetaNetX MNXR100083

3. 4-Guanidinobutanoate amidinohydrolase, EC 3.5.3.7
   H2O + 4-Guanidinobutanoate => Urea + GABA  (cytosol)
   KEGG R01990; MetaNetX MNXR100467

Genes: EGBHEG_04120, EGBHEG_26430, EGBHEG_26450, EGBHEG_04425, EGBHEG_04925, EGBHEG_05630, EGBHEG_23935